AGORA2 Dorea nov ERR2230118, a genome-scale metabolic model of Dorea nov ERR2230118: subsystems with one or two reactions

Fatty acid oxidation
1. Acetyl Coenzyme A Acp Transacylase, EC 2.3.1.38
   acyl carrier protein + Acetyl-CoA ⇌ Acetyl-ACP + CoA  (cytosol)
   Genes: ERR2230118.contigs.RAST.CDS.2234 and ERR2230118.contigs.RAST.CDS.2239
2. Malonyl Coenzyme A-Acp Transacylase, EC 2.3.1.85
   acyl carrier protein + Malonyl-CoA ⇌ CoA + Malonyl-[acyl-carrier protein]  (cytosol)
   Genes: ERR2230118.contigs.RAST.CDS.2237

Glutathione metabolism
1. Alanyl Aminopeptidase (Cys-Gly), EC 3.4.11.1, 3.4.11.2, 3.4.11.23, 3.4.13.-, 3.4.13.18
   L-cysteinylglycine + H2O → L-cysteine + Glycine  (cytosol)
   Genes: (ERR2230118.contigs.RAST.CDS.830 or ERR2230118.contigs.RAST.CDS.2375) or (ERR2230118.contigs.RAST.CDS.2098 or ERR2230118.contigs.RAST.CDS.730) or (ERR2230118.contigs.RAST.CDS.1638 or ERR2230118.contigs.RAST.CDS.1229)
2. Gamma-glutamyltransferase, EC 2.3.2.2
   L-cysteinylglycine + L-glutamate → Reduced glutathione + H2O  (cytosol)

Pentose and glucuronate interconversions
1. L-arabinose isomerase, EC 5.3.1.4
   L-arabinose ⇌ L-Ribulose  (cytosol)
   Genes: ERR2230118.contigs.RAST.CDS.2056
2. L-ribulose-phosphate 4-epimerase, EC 5.1.3.4
   L-Ribulose 5-phosphate ⇌ D-xylulose 5-phosphate(2-)  (cytosol)
   Genes: ERR2230118.contigs.RAST.CDS.2054

Benzoate degradation
1. 4-carboxymuconolactone decarboxylase, EC 4.1.1.44
   2-Carboxy-2,5-dihydro-5-oxofuran-2-acetate + H+ → 5-Oxo-4,5-dihydrofuran-2-acetate + CO2  (cytosol)
   Genes: ERR2230118.contigs.RAST.CDS.1922 or ERR2230118.contigs.RAST.CDS.286

Heme synthesis
1. Coproporphyrinogen Oxidase (O2 Required), EC 1.3.3.3
   Coproporphyrinogen III + 2 H+ + O2 → 2 CO2 + 2 H2O + Protoporphyrinogen IX  (cytosol)
   Genes: ERR2230118.contigs.RAST.CDS.1967

Nucleotide sugar metabolism
1. Glucose-1-Phosphate Thymidylyltransferase, EC 2.7.7.24
   dTTP + D-Glucose 1-phosphate + H+ → dTDP-glucose(2-) + Diphosphate  (cytosol)
   Genes: ERR2230118.contigs.RAST.CDS.2675
2. DTDPglucose 4, 6-Dehydratase, EC 4.2.1.46
   dTDP-glucose(2-) → dTDP-4-dehydro-6-deoxy-alpha-D-glucose(2-) + H2O  (cytosol)
   Genes: ERR2230118.contigs.RAST.CDS.2676 or ERR2230118.contigs.RAST.CDS.2654

Lipopolysaccharide biosynthesis
1. Glucosyltransferase IV, reversible, EC 2.4.1.-
   phosphate + Sucrose ⇌ D-Fructose + D-Glucose 1-phosphate  (cytosol)
   Genes: ERR2230118.contigs.RAST.CDS.2436 or ERR2230118.contigs.RAST.CDS.2435
2. dTDP-4-dehydrorhamnose reductase, reversible, EC 1.1.1.133
   dTDP-4-dehydro-6-deoxy-L-mannose(2-) + H+ + NADPH ⇌ dTDP-L-rhamnose + NADP+  (cytosol)
   Genes: ERR2230118.contigs.RAST.CDS.2677 or ERR2230118.contigs.RAST.CDS.1624

tRNA Charging
1. Glutamyl-tRNA synthetase, EC 6.1.1.17
   ATP + L-glutamate + tRNA (Glu) → AMP + L-Glutamyl-tRNA(Glu) + Diphosphate  (cytosol)
   Genes: ERR2230118.contigs.RAST.CDS.3045

Tetrahydrobiopterin metabolism
1. GTP Cyclohydrolase I, EC 3.5.4.16
   GTP + H2O → 7,8-dihydroneopterin 3-triphosphate(4-) + Formate + H+  (cytosol)
   Genes: ERR2230118.contigs.RAST.CDS.486

Squalene and cholesterol synthesis
1. Isopentenyl-Diphosphate D-Isomerase, EC 5.3.3.2
   Isopentenyl diphosphate ⇌ Dimethylallyl diphosphate  (cytosol)
   Genes: ERR2230118.contigs.RAST.CDS.1643

Oxidative phosphorylation
1. Inorganic Diphosphatase, EC 3.6.1.1
   H2O + Diphosphate → H+ + 2 phosphate  (cytosol)
   Genes: ERR2230118.contigs.RAST.CDS.1243

Lipoate metabolism
1. RE1944, EC 2.3.1.65
   ATP + Lipoate ⇌ lipoyl-AMP(1-) + Diphosphate  (cytosol)
   Genes: ERR2230118.contigs.RAST.CDS.1018

Selenoamino acid metabolism
1. Selenophosphate Synthase, EC 2.7.9.3
   ATP + H2O + Selenide → AMP + phosphate + Selenophosphate  (cytosol)
   Genes: ERR2230118.contigs.RAST.CDS.785

Naphthalene degradation
1. Acetyl-CoA:acetoacetyl-CoA transferase, alpha subunit (EC 2.8.3.8), EC 2.8.3.-
   Naphthyl-2-methyl-succinic acid + Succinyl-CoA ⇌ Naphthyl-2-methyl-succinyl-CoA + Succinate  (cytosol)
   Genes: unknown gene and ERR2230118.contigs.RAST.CDS.1182

ROS detoxification
1. Superoxide Dismutase, EC 1.15.1.1
   2 H+ + 2 superoxide → Hydrogen peroxide + O2  (cytosol)
   Genes: ERR2230118.contigs.RAST.CDS.2549
2. hydrogen peroxide reductase (thioredoxin), EC 1.11.1.7
   Hydrogen peroxide + Reduced thioredoxin → 2 H2O + Oxidized thioredoxin  (cytosol)
   Genes: ERR2230118.contigs.RAST.CDS.229 or ERR2230118.contigs.RAST.CDS.1866 or ERR2230118.contigs.RAST.CDS.142

Sulfur metabolism
1. Thioredoxin reductase (EC 1.8.1.9)
   H+ + NADPH + Oxidized thioredoxin ⇌ NADP+ + Reduced thioredoxin  (cytosol)
   Genes: ERR2230118.contigs.RAST.CDS.2033 or ERR2230118.contigs.RAST.CDS.228